Aminosugar metabolism in Escherichia coli 1 2264
Subsystem of AGORA2 Escherichia coli 1 2264, a genome-scale metabolic model of Escherichia coli 1 2264, version 2.01. It holds 17 reactions and 33 genes.

- N-acetylneuraminate → N-acetyl-D-mannosamine + Pyruvate in the cytosol. N-Acetylneuraminate lyase (EC 4.1.3.3), encoded by (EC12264_RS07975 or EC12264_RS15045 or WP_001149830.1 or WP_000224726.1) or (WP_001149830.1 or WP_000224726.1 or EC12264_RS07975 or EC12264_RS15045).
- N-acetyl-D-mannosamine + ATP → N-acetyl-D-mannosamine 6-phosphate(2-) + ADP + H+ in the cytosol. N-Acetyl-D-Mannosamine Kinase (EC 2.7.1.60), encoded by WP_000209017.1 or EC12264_RS15030.
- N-acetyl-D-mannosamine 6-phosphate(2-) ⇌ N-acetyl-D-glucosamine 6-phosphate(2-) in the cytosol. N-acetylmannosamine 6-phosphate epimerase (EC 5.1.3.9), encoded by EC12264_RS15035.
- N-acetyl-D-glucosamine 6-phosphate(2-) ⇌ N-Acetyl-D-glucosamine 1-phosphate in the cytosol. Phosphoacetylglucosamine Mutase (EC 5.4.2.3), encoded by EC12264_RS00465 or WP_000816471.1 or WP_000090635.1.
- N-Acetyl-D-glucosamine 1-phosphate + H+ + UTP → Diphosphate + UDP-N-acetyl-alpha-D-glucosamine(2-) in the cytosol. UDP-N-Acetylglucosamine Diphosphorylase (EC 2.7.7.23), encoded by 869675.4.3223_5_4.peg.
- UDP-N-acetyl-alpha-D-glucosamine(2-) ⇌ UDP-N-acetyl-D-mannosamine in the cytosol. UDP-N-acetylglucosamine 2-epimerase (EC 5.1.3.14), encoded by WP_000866670.1 or EC12264_RS10055.
- H2O + 2 NAD+ + UDP-N-acetyl-D-mannosamine → 3 H+ + 2 NADH + UDP-N-acetyl-D-mannosaminouronate in the cytosol. UDP-N-acetyl-D-mannosamine oxidoreductase (EC 1.1.1.336), encoded by EC12264_RS10050 or WP_000006625.1.
- H2O + UDP-N-acetyl-alpha-D-glucosamine(2-) ⇌ N-acetyl-D-mannosamine + H+ + UDP in the cytosol. UDP-N-acetyl-D-glucosamine 2-epimerase (Hydrolysis) (EC 3.2.1.183, 5.1.3.14, 5.1.3.7), encoded by WP_000866670.1 or EC12264_RS10055.
- UDP-N-acetyl-alpha-D-glucosamine(2-) ⇌ UDP-N-acetyl-D-galactosamine(2-) in the cytosol. UDP-N-Acetylglucosamine 4-Epimerase (EC 5.1.3.7), encoded by EC12264_RS23090 or (EC12264_RS19930 or WP_001265443.1 or EC12264_RS19895 or EC12264_RS23090).
- (R)-3-Hydroxytetradecanoyl-[acyl-carrier protein] + UDP-N-acetyl-alpha-D-glucosamine(2-) ⇌ acyl carrier protein + UDP-3-O-(3-hydroxytetradecanoyl)-N-acetylglucosamine in the cytosol. UDP-N-acetylglucosamine acyltransferase (EC 2.3.1.129), encoded by WP_000565966.1 or EC12264_RS01420.
- Phosphoenolpyruvate + UDP-N-acetyl-alpha-D-glucosamine(2-) ⇌ phosphate + UDP-N-acetyl-3-O-(1-carboxyvinyl)-D-glucosamine in the cytosol. UDP-N-acetylglucosamine 1-carboxyvinyltransferase (EC 2.5.1.7), encoded by EC12264_RS14895 or WP_000357259.1.
- N-acetyl-D-glucosamine 6-phosphate(2-) + H2O → Acetate + D-Glucosamine 6-phosphate in the cytosol. N-Acetylglucosamine-6-Phosphate Deacetylase (EC 3.5.1.25), encoded by WP_000271168.1 or EC12264_RS22705 or WP_001307408.1.
- D-Glucosamine 6-phosphate + H2O → D-Fructose 6-phosphate + Ammonium in the cytosol. Glucosamine-6-Phosphate Deaminase (EC 3.5.99.6), encoded by EC12264_RS22710 or WP_000766878.1 or WP_001237072.1.
- D-Fructose 6-phosphate + L-glutamine → D-Glucosamine 6-phosphate + L-glutamate in the cytosol. Glutamine-Fructose-6-Phosphate Transaminase (EC 2.6.1.16), encoded by 869675.4.3222.peg.
- N,N-diacetylchitobiose + H2O ⇌ 2 N-acetyl-D-glucosamine in the cytosol. Hexosaminidase (EC 3.2.1.52), encoded by WP_000529331.1.
- UDP-glucosamine ⇌ UDP-galactosamine in the cytosol. UDPglucosamine 4-epimerase, encoded by EC12264_RS19930 or WP_001265443.1 or EC12264_RS19895 or EC12264_RS23090.
- ATP + D-Glucosamine → ADP + D-Glucosamine 6-phosphate + H+ in the cytosol. Hexokinase (D-Glucosamine:ATP) (EC 2.7.1.1, 2.7.1.8), encoded by EC12264_RS19315 or WP_001208134.1.